Reactions with no subsystem in Komagataella phaffii GS115 (part 16 of 128)
Subsystem of modelPP_SOD (edkerk/pcSecYeastSpecies), a genome-scale metabolic model of Komagataella phaffii GS115. It holds 18082 reactions and 849 genes.

2642. PAS_chr1-1_0341_ERNG_NG_OSTC_complex ER N-glycosylation (PAS_chr1-1_0341_ERNG_NG_sec_OSTC_complex)
   (Glc)3(GlcNAc)2(Man)9(PP-Dol)1 + PAS_chr1-1_0341 → Dolichyl phosphate + PAS_chr1-1_0341_G3M9  (endoplasmic reticulum)

2643. PAS_chr1-1_0341_ERNG_FLI_NG_Cwh41p_complex ER Glycan trimming I (PAS_chr1-1_0341_ERNG_FLI_NG_sec_Cwh41p_complex)
   H2O + PAS_chr1-1_0341_G3M9 → D-Glucose + PAS_chr1-1_0341_G2M9  (endoplasmic reticulum)

2644. PAS_chr1-1_0341_ERNG_FLII_NG_Rot2p_complex ER Glycan trimming II (PAS_chr1-1_0341_ERNG_FLII_NG_sec_Rot2p_complex)
   H2O + PAS_chr1-1_0341_G2M9 → D-Glucose + PAS_chr1-1_0341_G1M9  (endoplasmic reticulum)

2645. PAS_chr1-1_0341_ERNG_FLIII_NG_Rot2p_complex ER Glycan trimming III (PAS_chr1-1_0341_ERNG_FLIII_NG_sec_Rot2p_complex)
   H2O + PAS_chr1-1_0341_G1M9 → D-Glucose + PAS_chr1-1_0341_M9  (endoplasmic reticulum)

2646. PAS_chr1-1_0341_ERNG_FLIV_NG_Mns1p_complex ER demanosylation I (PAS_chr1-1_0341_ERNG_FLIV_NG_sec_Mns1p_complex)
   H2O + PAS_chr1-1_0341_M9 → D-Mannose + PAS_chr1-1_0341_M8  (endoplasmic reticulum)

2647. PAS_chr1-1_0341_M8_COPII_TransM_ERGL1B_sec_Sec12p_Sar1p_Sec23p_Sec24p_Bet1p_Bos1p_complex Pre budding complex forming for soluble proteins (PAS_chr1-1_0341_COPII_TransM_ERGL1B_sec_Sec12p_Sar1p_Sec23p_Sec24p_Bet1p_Bos1p_complex)
   H2O + GTP + PAS_chr1-1_0341_M8 → Phosphate + H+ + GDP + PAS_chr1-1_0341_M8_COP_coated  (endoplasmic reticulum)

2648. PAS_chr1-1_0341_M8_COPII_TransM_ERGL1B_sec_Sec12p_Sar1p_Shl23p_Lst1p_Bet1p_Bos1p_complex Pre budding complex forming for soluble proteins (PAS_chr1-1_0341_COPII_TransM_ERGL1B_sec_Sec12p_Sar1p_Shl23p_Lst1p_Bet1p_Bos1p_complex)
   H2O + GTP + PAS_chr1-1_0341_M8 → Phosphate + H+ + GDP + PAS_chr1-1_0341_M8_COP_coated  (endoplasmic reticulum)

2649. PAS chr1-1 0341 M9 ERAD misfold sec Kar2p complex (PAS_chr1-1_0341_misfold_ERAD_sec_Kar2p_complex)
   13 ATP + 13 H2O + PAS_chr1-1_0341_M9 → 13 ADP + 13 Phosphate + 13 H+ + PAS_chr1-1_0341_M9_misf  (endoplasmic reticulum)

2650. PAS chr1-1 0341 M9 ERAD2B (PAS_chr1-1_0341_ERAD2B)
   PAS_chr1-1_0341_M9_misf → PAS_chr1-1_0341_M9_misf_G1  (endoplasmic reticulum)

2651. PAS_chr1-1_0341_M9_ER demanosylation_s_ERAD3A_sec_Mns1p_complex (PAS_chr1-1_0341_ERAD3A_sec_Mns1p_complex)
   H2O + PAS_chr1-1_0341_M9_misf_G1 → D-Mannose + PAS_chr1-1_0341_M9_misf_G2  (endoplasmic reticulum)

2652. PAS_chr1-1_0341_M9_ERNG_FL_NG_Htm1p_Pdi1P complex ER demanosylation (PAS_chr1-1_0341_ERAD4A_sec_Mnl1p_Pdi1p_complex)
   H2O + PAS_chr1-1_0341_M9_misf_G2 → D-Mannose + PAS_chr1-1_0341_M9_misf_G3  (endoplasmic reticulum)

2653. PAS chr1-1 0341 M9 GPImisfoldII (PAS_chr1-1_0341_ERAD5B)
   PAS_chr1-1_0341_M9_misf_G3 → PAS_chr1-1_0341_M9_misf_G4  (endoplasmic reticulum)

2654. PAS_chr1-1_0341_M9_Survaliancecplx formation of misfoled protein_Yos9p_Hrd3p_Hrd1p_Usa1p_Der1p (PAS_chr1-1_0341_ERADL_sec_Ubc6p_Ubc7p_Yos9p_Hrd1p_Hrd3p_Der1p_Usa1p_complex)
   PAS_chr1-1_0341_M9_misf_G4 → PAS_chr1-1_0341_M9_misf_G5  (endoplasmic reticulum)

2655. PAS chr1-1 0341 M9 cycle accumulation (PAS_chr1-1_0341_cycle_accumulation)
   PAS_chr1-1_0341_M9_misf → PAS_chr1-1_0341_M9_misf2  (endoplasmic reticulum)

2656. PAS chr1-1 0341 M9 cycle accumulation sec acc kar2p complex (PAS_chr1-1_0341_cycle_accumulation_sec_acc_Kar2p_complex)
   130 ATP + 130 H2O + PAS_chr1-1_0341_M9_misf2 → 130 ADP + 130 Phosphate + 130 H+ + PAS_chr1-1_0341_M9_misfolding_acc  (endoplasmic reticulum)

2657. PAS_chr1-1_0395_ERNG_NG_OSTC_complex ER N-glycosylation (PAS_chr1-1_0395_ERNG_NG_sec_OSTC_complex)
   (Glc)3(GlcNAc)2(Man)9(PP-Dol)1 + PAS_chr1-1_0395 → Dolichyl phosphate + PAS_chr1-1_0395_G3M9  (endoplasmic reticulum)

2658. PAS_chr1-1_0395_ERNG_FLI_NG_Cwh41p_complex ER Glycan trimming I (PAS_chr1-1_0395_ERNG_FLI_NG_sec_Cwh41p_complex)
   H2O + PAS_chr1-1_0395_G3M9 → D-Glucose + PAS_chr1-1_0395_G2M9  (endoplasmic reticulum)

2659. PAS_chr1-1_0395_ERNG_FLII_NG_Rot2p_complex ER Glycan trimming II (PAS_chr1-1_0395_ERNG_FLII_NG_sec_Rot2p_complex)
   H2O + PAS_chr1-1_0395_G2M9 → D-Glucose + PAS_chr1-1_0395_G1M9  (endoplasmic reticulum)

2660. PAS_chr1-1_0395_ERNG_FLIII_NG_Rot2p_complex ER Glycan trimming III (PAS_chr1-1_0395_ERNG_FLIII_NG_sec_Rot2p_complex)
   H2O + PAS_chr1-1_0395_G1M9 → D-Glucose + PAS_chr1-1_0395_M9  (endoplasmic reticulum)

2661. PAS_chr1-1_0395_ERNG_FLIV_NG_Mns1p_complex ER demanosylation I (PAS_chr1-1_0395_ERNG_FLIV_NG_sec_Mns1p_complex)
   H2O + PAS_chr1-1_0395_M9 → D-Mannose + PAS_chr1-1_0395_M8  (endoplasmic reticulum)

2662. PAS_chr1-1_0395_M8_COPII_TransM_ERGL1B_sec_Sec12p_Sar1p_Sec23p_Sec24p_Bet1p_Bos1p_complex Pre budding complex forming for soluble proteins (PAS_chr1-1_0395_COPII_TransM_ERGL1B_sec_Sec12p_Sar1p_Sec23p_Sec24p_Bet1p_Bos1p_complex)
   H2O + GTP + PAS_chr1-1_0395_M8 → Phosphate + H+ + GDP + PAS_chr1-1_0395_M8_COP_coated  (endoplasmic reticulum)

2663. PAS_chr1-1_0395_M8_COPII_TransM_ERGL1B_sec_Sec12p_Sar1p_Shl23p_Lst1p_Bet1p_Bos1p_complex Pre budding complex forming for soluble proteins (PAS_chr1-1_0395_COPII_TransM_ERGL1B_sec_Sec12p_Sar1p_Shl23p_Lst1p_Bet1p_Bos1p_complex)
   H2O + GTP + PAS_chr1-1_0395_M8 → Phosphate + H+ + GDP + PAS_chr1-1_0395_M8_COP_coated  (endoplasmic reticulum)

2664. PAS chr1-1 0395 M9 ERAD misfold sec Kar2p complex (PAS_chr1-1_0395_misfold_ERAD_sec_Kar2p_complex)
   16 ATP + 16 H2O + PAS_chr1-1_0395_M9 → 16 ADP + 16 Phosphate + 16 H+ + PAS_chr1-1_0395_M9_misf  (endoplasmic reticulum)

2665. PAS chr1-1 0395 M9 ERAD2B (PAS_chr1-1_0395_ERAD2B)
   PAS_chr1-1_0395_M9_misf → PAS_chr1-1_0395_M9_misf_G1  (endoplasmic reticulum)

2666. PAS_chr1-1_0395_M9_ER demanosylation_s_ERAD3A_sec_Mns1p_complex (PAS_chr1-1_0395_ERAD3A_sec_Mns1p_complex)
   H2O + PAS_chr1-1_0395_M9_misf_G1 → D-Mannose + PAS_chr1-1_0395_M9_misf_G2  (endoplasmic reticulum)

2667. PAS_chr1-1_0395_M9_ERNG_FL_NG_Htm1p_Pdi1P complex ER demanosylation (PAS_chr1-1_0395_ERAD4A_sec_Mnl1p_Pdi1p_complex)
   H2O + PAS_chr1-1_0395_M9_misf_G2 → D-Mannose + PAS_chr1-1_0395_M9_misf_G3  (endoplasmic reticulum)

2668. PAS chr1-1 0395 M9 GPImisfoldII (PAS_chr1-1_0395_ERAD5B)
   PAS_chr1-1_0395_M9_misf_G3 → PAS_chr1-1_0395_M9_misf_G4  (endoplasmic reticulum)

2669. PAS_chr1-1_0395_M9_Survaliancecplx formation of misfoled protein_Yos9p_Hrd3p_Hrd1p_Usa1p_Der1p (PAS_chr1-1_0395_ERADL_sec_Ubc6p_Ubc7p_Yos9p_Hrd1p_Hrd3p_Der1p_Usa1p_complex)
   PAS_chr1-1_0395_M9_misf_G4 → PAS_chr1-1_0395_M9_misf_G5  (endoplasmic reticulum)

2670. PAS chr1-1 0395 M9 cycle accumulation (PAS_chr1-1_0395_cycle_accumulation)
   PAS_chr1-1_0395_M9_misf → PAS_chr1-1_0395_M9_misf2  (endoplasmic reticulum)

2671. PAS chr1-1 0395 M9 cycle accumulation sec acc kar2p complex (PAS_chr1-1_0395_cycle_accumulation_sec_acc_Kar2p_complex)
   160 ATP + 160 H2O + PAS_chr1-1_0395_M9_misf2 → 160 ADP + 160 Phosphate + 160 H+ + PAS_chr1-1_0395_M9_misfolding_acc  (endoplasmic reticulum)

2672. PAS_chr1-1_0418_ERNG_NG_OSTC_complex ER N-glycosylation (PAS_chr1-1_0418_ERNG_NG_sec_OSTC_complex)
   (Glc)3(GlcNAc)2(Man)9(PP-Dol)1 + PAS_chr1-1_0418 → Dolichyl phosphate + PAS_chr1-1_0418_G3M9  (endoplasmic reticulum)

2673. PAS_chr1-1_0418_ERNG_FLI_NG_Cwh41p_complex ER Glycan trimming I (PAS_chr1-1_0418_ERNG_FLI_NG_sec_Cwh41p_complex)
   H2O + PAS_chr1-1_0418_G3M9 → D-Glucose + PAS_chr1-1_0418_G2M9  (endoplasmic reticulum)

2674. PAS_chr1-1_0418_ERNG_FLII_NG_Rot2p_complex ER Glycan trimming II (PAS_chr1-1_0418_ERNG_FLII_NG_sec_Rot2p_complex)
   H2O + PAS_chr1-1_0418_G2M9 → D-Glucose + PAS_chr1-1_0418_G1M9  (endoplasmic reticulum)

2675. PAS_chr1-1_0418_ERNG_FLIII_NG_Rot2p_complex ER Glycan trimming III (PAS_chr1-1_0418_ERNG_FLIII_NG_sec_Rot2p_complex)
   H2O + PAS_chr1-1_0418_G1M9 → D-Glucose + PAS_chr1-1_0418_M9  (endoplasmic reticulum)

2676. PAS_chr1-1_0418_ERNG_FLIV_NG_Mns1p_complex ER demanosylation I (PAS_chr1-1_0418_ERNG_FLIV_NG_sec_Mns1p_complex)
   H2O + PAS_chr1-1_0418_M9 → D-Mannose + PAS_chr1-1_0418_M8  (endoplasmic reticulum)

2677. PAS_chr1-1_0418_M8_COPII_TransM_ERGL1B_sec_Sec12p_Sar1p_Sec23p_Sec24p_Bet1p_Bos1p_complex Pre budding complex forming for soluble proteins (PAS_chr1-1_0418_COPII_TransM_ERGL1B_sec_Sec12p_Sar1p_Sec23p_Sec24p_Bet1p_Bos1p_complex)
   H2O + GTP + PAS_chr1-1_0418_M8 → Phosphate + H+ + GDP + PAS_chr1-1_0418_M8_COP_coated  (endoplasmic reticulum)

2678. PAS_chr1-1_0418_M8_COPII_TransM_ERGL1B_sec_Sec12p_Sar1p_Shl23p_Lst1p_Bet1p_Bos1p_complex Pre budding complex forming for soluble proteins (PAS_chr1-1_0418_COPII_TransM_ERGL1B_sec_Sec12p_Sar1p_Shl23p_Lst1p_Bet1p_Bos1p_complex)
   H2O + GTP + PAS_chr1-1_0418_M8 → Phosphate + H+ + GDP + PAS_chr1-1_0418_M8_COP_coated  (endoplasmic reticulum)

2679. PAS chr1-1 0418 M9 ERAD misfold sec Kar2p complex (PAS_chr1-1_0418_misfold_ERAD_sec_Kar2p_complex)
   7 ATP + 7 H2O + PAS_chr1-1_0418_M9 → 7 ADP + 7 Phosphate + 7 H+ + PAS_chr1-1_0418_M9_misf  (endoplasmic reticulum)

2680. PAS chr1-1 0418 M9 ERAD2B (PAS_chr1-1_0418_ERAD2B)
   PAS_chr1-1_0418_M9_misf → PAS_chr1-1_0418_M9_misf_G1  (endoplasmic reticulum)

2681. PAS_chr1-1_0418_M9_ER demanosylation_s_ERAD3A_sec_Mns1p_complex (PAS_chr1-1_0418_ERAD3A_sec_Mns1p_complex)
   H2O + PAS_chr1-1_0418_M9_misf_G1 → D-Mannose + PAS_chr1-1_0418_M9_misf_G2  (endoplasmic reticulum)

2682. PAS_chr1-1_0418_M9_ERNG_FL_NG_Htm1p_Pdi1P complex ER demanosylation (PAS_chr1-1_0418_ERAD4A_sec_Mnl1p_Pdi1p_complex)
   H2O + PAS_chr1-1_0418_M9_misf_G2 → D-Mannose + PAS_chr1-1_0418_M9_misf_G3  (endoplasmic reticulum)

2683. PAS chr1-1 0418 M9 GPImisfoldII (PAS_chr1-1_0418_ERAD5B)
   PAS_chr1-1_0418_M9_misf_G3 → PAS_chr1-1_0418_M9_misf_G4  (endoplasmic reticulum)

2684. PAS_chr1-1_0418_M9_Survaliancecplx formation of misfoled protein_Yos9p_Hrd3p_Hrd1p_Usa1p_Der1p (PAS_chr1-1_0418_ERADL_sec_Ubc6p_Ubc7p_Yos9p_Hrd1p_Hrd3p_Der1p_Usa1p_complex)
   PAS_chr1-1_0418_M9_misf_G4 → PAS_chr1-1_0418_M9_misf_G5  (endoplasmic reticulum)

2685. PAS chr1-1 0418 M9 cycle accumulation (PAS_chr1-1_0418_cycle_accumulation)
   PAS_chr1-1_0418_M9_misf → PAS_chr1-1_0418_M9_misf2  (endoplasmic reticulum)

2686. PAS chr1-1 0418 M9 cycle accumulation sec acc kar2p complex (PAS_chr1-1_0418_cycle_accumulation_sec_acc_Kar2p_complex)
   70 ATP + 70 H2O + PAS_chr1-1_0418_M9_misf2 → 70 ADP + 70 Phosphate + 70 H+ + PAS_chr1-1_0418_M9_misfolding_acc  (endoplasmic reticulum)

2687. PAS_chr1-1_0420_ERNG_NG_OSTC_complex ER N-glycosylation (PAS_chr1-1_0420_ERNG_NG_sec_OSTC_complex)
   (Glc)3(GlcNAc)2(Man)9(PP-Dol)1 + PAS_chr1-1_0420 → Dolichyl phosphate + PAS_chr1-1_0420_G3M9  (endoplasmic reticulum)

2688. PAS_chr1-1_0420_ERNG_FLI_NG_Cwh41p_complex ER Glycan trimming I (PAS_chr1-1_0420_ERNG_FLI_NG_sec_Cwh41p_complex)
   H2O + PAS_chr1-1_0420_G3M9 → D-Glucose + PAS_chr1-1_0420_G2M9  (endoplasmic reticulum)

2689. PAS_chr1-1_0420_ERNG_FLII_NG_Rot2p_complex ER Glycan trimming II (PAS_chr1-1_0420_ERNG_FLII_NG_sec_Rot2p_complex)
   H2O + PAS_chr1-1_0420_G2M9 → D-Glucose + PAS_chr1-1_0420_G1M9  (endoplasmic reticulum)

2690. PAS_chr1-1_0420_ERNG_FLIII_NG_Rot2p_complex ER Glycan trimming III (PAS_chr1-1_0420_ERNG_FLIII_NG_sec_Rot2p_complex)
   H2O + PAS_chr1-1_0420_G1M9 → D-Glucose + PAS_chr1-1_0420_M9  (endoplasmic reticulum)

2691. PAS_chr1-1_0420_ERNG_FLIV_NG_Mns1p_complex ER demanosylation I (PAS_chr1-1_0420_ERNG_FLIV_NG_sec_Mns1p_complex)
   H2O + PAS_chr1-1_0420_M9 → D-Mannose + PAS_chr1-1_0420_M8  (endoplasmic reticulum)

2692. PAS_chr1-1_0420_M8_COPII_TransM_ERGL1B_sec_Sec12p_Sar1p_Sec23p_Sec24p_Bet1p_Bos1p_complex Pre budding complex forming for soluble proteins (PAS_chr1-1_0420_COPII_TransM_ERGL1B_sec_Sec12p_Sar1p_Sec23p_Sec24p_Bet1p_Bos1p_complex)
   H2O + GTP + PAS_chr1-1_0420_M8 → Phosphate + H+ + GDP + PAS_chr1-1_0420_M8_COP_coated  (endoplasmic reticulum)

2693. PAS_chr1-1_0420_M8_COPII_TransM_ERGL1B_sec_Sec12p_Sar1p_Shl23p_Lst1p_Bet1p_Bos1p_complex Pre budding complex forming for soluble proteins (PAS_chr1-1_0420_COPII_TransM_ERGL1B_sec_Sec12p_Sar1p_Shl23p_Lst1p_Bet1p_Bos1p_complex)
   H2O + GTP + PAS_chr1-1_0420_M8 → Phosphate + H+ + GDP + PAS_chr1-1_0420_M8_COP_coated  (endoplasmic reticulum)

2694. PAS chr1-1 0420 M9 ERAD misfold sec Kar2p complex (PAS_chr1-1_0420_misfold_ERAD_sec_Kar2p_complex)
   7 ATP + 7 H2O + PAS_chr1-1_0420_M9 → 7 ADP + 7 Phosphate + 7 H+ + PAS_chr1-1_0420_M9_misf  (endoplasmic reticulum)

2695. PAS chr1-1 0420 M9 ERAD2B (PAS_chr1-1_0420_ERAD2B)
   PAS_chr1-1_0420_M9_misf → PAS_chr1-1_0420_M9_misf_G1  (endoplasmic reticulum)

2696. PAS_chr1-1_0420_M9_ER demanosylation_s_ERAD3A_sec_Mns1p_complex (PAS_chr1-1_0420_ERAD3A_sec_Mns1p_complex)
   H2O + PAS_chr1-1_0420_M9_misf_G1 → D-Mannose + PAS_chr1-1_0420_M9_misf_G2  (endoplasmic reticulum)

2697. PAS_chr1-1_0420_M9_ERNG_FL_NG_Htm1p_Pdi1P complex ER demanosylation (PAS_chr1-1_0420_ERAD4A_sec_Mnl1p_Pdi1p_complex)
   H2O + PAS_chr1-1_0420_M9_misf_G2 → D-Mannose + PAS_chr1-1_0420_M9_misf_G3  (endoplasmic reticulum)

2698. PAS chr1-1 0420 M9 GPImisfoldII (PAS_chr1-1_0420_ERAD5B)
   PAS_chr1-1_0420_M9_misf_G3 → PAS_chr1-1_0420_M9_misf_G4  (endoplasmic reticulum)

2699. PAS chr1-1 0420 M9 sec Ubc6p Ubc7p Hrd1p Hrd3p Der1p complex (PAS_chr1-1_0420_ERADM_sec_Ubc6p_Ubc7p_Hrd1p_Hrd3p_Der1p_complex)
   PAS_chr1-1_0420_M9_misf_G4 → PAS_chr1-1_0420_M9_misf_G5  (endoplasmic reticulum)

2700. PAS chr1-1 0420 M9 ERADM2 sec Ubc6p Ubc7p Doa10p complex (PAS_chr1-1_0420_ERADM2_sec_Ubc6p_Ubc7p_Doa10p_complex)
   PAS_chr1-1_0420_M9_misf_G4 → PAS_chr1-1_0420_M9_misf_G5  (endoplasmic reticulum)

2701. PAS chr1-1 0420 M9 cycle accumulation (PAS_chr1-1_0420_cycle_accumulation)
   PAS_chr1-1_0420_M9_misf → PAS_chr1-1_0420_M9_misf2  (endoplasmic reticulum)

2702. PAS chr1-1 0420 M9 cycle accumulation sec acc kar2p complex (PAS_chr1-1_0420_cycle_accumulation_sec_acc_Kar2p_complex)
   70 ATP + 70 H2O + PAS_chr1-1_0420_M9_misf2 → 70 ADP + 70 Phosphate + 70 H+ + PAS_chr1-1_0420_M9_misfolding_acc  (endoplasmic reticulum)

2703. PAS_chr1-1_0428_ERNG_NG_OSTC_complex ER N-glycosylation (PAS_chr1-1_0428_ERNG_NG_sec_OSTC_complex)
   2 (Glc)3(GlcNAc)2(Man)9(PP-Dol)1 + PAS_chr1-1_0428 → 2 Dolichyl phosphate + PAS_chr1-1_0428_G3M9  (endoplasmic reticulum)

2704. PAS_chr1-1_0428_ERNG_FLI_NG_Cwh41p_complex ER Glycan trimming I (PAS_chr1-1_0428_ERNG_FLI_NG_sec_Cwh41p_complex)
   2 H2O + PAS_chr1-1_0428_G3M9 → 2 D-Glucose + PAS_chr1-1_0428_G2M9  (endoplasmic reticulum)

2705. PAS_chr1-1_0428_ERNG_FLII_NG_Rot2p_complex ER Glycan trimming II (PAS_chr1-1_0428_ERNG_FLII_NG_sec_Rot2p_complex)
   2 H2O + PAS_chr1-1_0428_G2M9 → 2 D-Glucose + PAS_chr1-1_0428_G1M9  (endoplasmic reticulum)

2706. PAS_chr1-1_0428_ERNG_FLIII_NG_Rot2p_complex ER Glycan trimming III (PAS_chr1-1_0428_ERNG_FLIII_NG_sec_Rot2p_complex)
   2 H2O + PAS_chr1-1_0428_G1M9 → 2 D-Glucose + PAS_chr1-1_0428_M9  (endoplasmic reticulum)

2707. PAS_chr1-1_0428_ERNG_FLIV_NG_Mns1p_complex ER demanosylation I (PAS_chr1-1_0428_ERNG_FLIV_NG_sec_Mns1p_complex)
   2 H2O + PAS_chr1-1_0428_M9 → 2 D-Mannose + PAS_chr1-1_0428_M8  (endoplasmic reticulum)

2708. PAS_chr1-1_0428_M8_COPII_TransM_ERGL1B_sec_Sec12p_Sar1p_Sec23p_Sec24p_Bet1p_Bos1p_complex Pre budding complex forming for soluble proteins (PAS_chr1-1_0428_COPII_TransM_ERGL1B_sec_Sec12p_Sar1p_Sec23p_Sec24p_Bet1p_Bos1p_complex)
   H2O + GTP + PAS_chr1-1_0428_M8 → Phosphate + H+ + GDP + PAS_chr1-1_0428_M8_COP_coated  (endoplasmic reticulum)

2709. PAS_chr1-1_0428_M8_COPII_TransM_ERGL1B_sec_Sec12p_Sar1p_Shl23p_Lst1p_Bet1p_Bos1p_complex Pre budding complex forming for soluble proteins (PAS_chr1-1_0428_COPII_TransM_ERGL1B_sec_Sec12p_Sar1p_Shl23p_Lst1p_Bet1p_Bos1p_complex)
   H2O + GTP + PAS_chr1-1_0428_M8 → Phosphate + H+ + GDP + PAS_chr1-1_0428_M8_COP_coated  (endoplasmic reticulum)

2710. PAS chr1-1 0428 M9 ERAD misfold sec Kar2p complex (PAS_chr1-1_0428_misfold_ERAD_sec_Kar2p_complex)
   27 ATP + 27 H2O + PAS_chr1-1_0428_M9 → 27 ADP + 27 Phosphate + 27 H+ + PAS_chr1-1_0428_M9_misf  (endoplasmic reticulum)

2711. PAS chr1-1 0428 M9 ERAD2B (PAS_chr1-1_0428_ERAD2B)
   PAS_chr1-1_0428_M9_misf → PAS_chr1-1_0428_M9_misf_G1  (endoplasmic reticulum)

2712. PAS_chr1-1_0428_M9_ER demanosylation_s_ERAD3A_sec_Mns1p_complex (PAS_chr1-1_0428_ERAD3A_sec_Mns1p_complex)
   2 H2O + PAS_chr1-1_0428_M9_misf_G1 → 2 D-Mannose + PAS_chr1-1_0428_M9_misf_G2  (endoplasmic reticulum)

2713. PAS_chr1-1_0428_M9_ERNG_FL_NG_Htm1p_Pdi1P complex ER demanosylation (PAS_chr1-1_0428_ERAD4A_sec_Mnl1p_Pdi1p_complex)
   2 H2O + PAS_chr1-1_0428_M9_misf_G2 → 2 D-Mannose + PAS_chr1-1_0428_M9_misf_G3  (endoplasmic reticulum)

2714. PAS chr1-1 0428 M9 GPImisfoldII (PAS_chr1-1_0428_ERAD5B)
   PAS_chr1-1_0428_M9_misf_G3 → PAS_chr1-1_0428_M9_misf_G4  (endoplasmic reticulum)

2715. PAS_chr1-1_0428_M9_Survaliancecplx formation of misfoled protein_Yos9p_Hrd3p_Hrd1p_Usa1p_Der1p (PAS_chr1-1_0428_ERADL_sec_Ubc6p_Ubc7p_Yos9p_Hrd1p_Hrd3p_Der1p_Usa1p_complex)
   PAS_chr1-1_0428_M9_misf_G4 → PAS_chr1-1_0428_M9_misf_G5  (endoplasmic reticulum)

2716. PAS chr1-1 0428 M9 cycle accumulation (PAS_chr1-1_0428_cycle_accumulation)
   PAS_chr1-1_0428_M9_misf → PAS_chr1-1_0428_M9_misf2  (endoplasmic reticulum)

2717. PAS chr1-1 0428 M9 cycle accumulation sec acc kar2p complex (PAS_chr1-1_0428_cycle_accumulation_sec_acc_Kar2p_complex)
   270 ATP + 270 H2O + PAS_chr1-1_0428_M9_misf2 → 270 ADP + 270 Phosphate + 270 H+ + PAS_chr1-1_0428_M9_misfolding_acc  (endoplasmic reticulum)

2718. PAS_chr1-1_0447_DSB_OG_M1_ERNG_NG_OSTC_complex ER N-glycosylation (PAS_chr1-1_0447_ERNG_NG_sec_OSTC_complex)
   (Glc)3(GlcNAc)2(Man)9(PP-Dol)1 + PAS_chr1-1_0447_DSB_OG_M1 → Dolichyl phosphate + PAS_chr1-1_0447_DSB_OG_M1_G3M9  (endoplasmic reticulum)

2719. PAS_chr1-1_0447_DSB_OG_M1_ERNG_FLI_NG_Cwh41p_complex ER Glycan trimming I (PAS_chr1-1_0447_ERNG_FLI_NG_sec_Cwh41p_complex)
   H2O + PAS_chr1-1_0447_DSB_OG_M1_G3M9 → D-Glucose + PAS_chr1-1_0447_DSB_OG_M1_G2M9  (endoplasmic reticulum)

2720. PAS_chr1-1_0447_DSB_OG_M1_ERNG_FLII_NG_Rot2p_complex ER Glycan trimming II (PAS_chr1-1_0447_ERNG_FLII_NG_sec_Rot2p_complex)
   H2O + PAS_chr1-1_0447_DSB_OG_M1_G2M9 → D-Glucose + PAS_chr1-1_0447_DSB_OG_M1_G1M9  (endoplasmic reticulum)

2721. PAS_chr1-1_0447_DSB_OG_M1_ERNG_FLIII_NG_Rot2p_complex ER Glycan trimming III (PAS_chr1-1_0447_ERNG_FLIII_NG_sec_Rot2p_complex)
   H2O + PAS_chr1-1_0447_DSB_OG_M1_G1M9 → D-Glucose + PAS_chr1-1_0447_DSB_OG_M1_M9  (endoplasmic reticulum)

2722. PAS_chr1-1_0447_DSB_OG_M1_ERNG_FLIV_NG_Mns1p_complex ER demanosylation I (PAS_chr1-1_0447_ERNG_FLIV_NG_sec_Mns1p_complex)
   H2O + PAS_chr1-1_0447_DSB_OG_M1_M9 → D-Mannose + PAS_chr1-1_0447_DSB_OG_M1_M8  (endoplasmic reticulum)

2723. PAS_chr1-1_0447_DSB_OG_M1_M8_s_COPII_normal_ERGL1A_sec_Sec12p_Sar1p_Sec23p_Sec24p_Erv29p_Bet1p_Bos1p_complex Pre budding complex forming for soluble proteins (PAS_chr1-1_0447_COPII_normal_ERGL1A_sec_Sec12p_Sar1p_Sec23p_Sec24p_Erv29p_Bet1p_Bos1p_complex)
   H2O + GTP + PAS_chr1-1_0447_DSB_OG_M1_M8 → Phosphate + H+ + GDP + PAS_chr1-1_0447_DSB_OG_M1_M8_COP_coated  (endoplasmic reticulum)

2724. PAS_chr1-1_0447_DSB_OG_M1_M8_s_COPII_normal_ERGL1A_sec_Sec12p_Sar1p_Shl23p_Lst1p_Erv29p_Bet1p_Bos1p_complex Pre budding complex forming for soluble proteins (PAS_chr1-1_0447_COPII_normal_ERGL1A_sec_Sec12p_Sar1p_Shl23p_Lst1p_Erv29p_Bet1p_Bos1p_complex)
   H2O + GTP + PAS_chr1-1_0447_DSB_OG_M1_M8 → Phosphate + H+ + GDP + PAS_chr1-1_0447_DSB_OG_M1_M8_COP_coated  (endoplasmic reticulum)

2725. PAS chr1-1 0447 DSB OG M1 M9 ERAD misfold sec Kar2p complex (PAS_chr1-1_0447_misfold_ERAD_sec_Kar2p_complex)
   9 ATP + 9 H2O + PAS_chr1-1_0447_DSB_OG_M1_M9 → 9 ADP + 9 Phosphate + 9 H+ + PAS_chr1-1_0447_DSB_OG_M1_M9_misf  (endoplasmic reticulum)

2726. PAS chr1-1 0447 DSB OG M1 M9 ERAD2A sec Pdi1p complex (PAS_chr1-1_0447_ERAD2A_sec_Pdi1p_complex)
   2 Reduced glutathione + PAS_chr1-1_0447_DSB_OG_M1_M9_misf → 2 H+ + Oxidized glutathione + PAS_chr1-1_0447_DSB_OG_M1_M9_misf_G1  (endoplasmic reticulum)

2727. PAS_chr1-1_0447_DSB_OG_M1_M9_ER demanosylation_s_ERAD3A_sec_Mns1p_complex (PAS_chr1-1_0447_ERAD3A_sec_Mns1p_complex)
   H2O + PAS_chr1-1_0447_DSB_OG_M1_M9_misf_G1 → D-Mannose + PAS_chr1-1_0447_DSB_OG_M1_M9_misf_G2  (endoplasmic reticulum)

2728. PAS_chr1-1_0447_DSB_OG_M1_M9_ERNG_FL_NG_Htm1p_Pdi1P complex ER demanosylation (PAS_chr1-1_0447_ERAD4A_sec_Mnl1p_Pdi1p_complex)
   H2O + PAS_chr1-1_0447_DSB_OG_M1_M9_misf_G2 → D-Mannose + PAS_chr1-1_0447_DSB_OG_M1_M9_misf_G3  (endoplasmic reticulum)

2729. PAS chr1-1 0447 DSB OG M1 M9 GPImisfoldII (PAS_chr1-1_0447_ERAD5B)
   PAS_chr1-1_0447_DSB_OG_M1_M9_misf_G3 → PAS_chr1-1_0447_DSB_OG_M1_M9_misf_G4  (endoplasmic reticulum)

2730. PAS_chr1-1_0447_DSB_OG_M1_M9_Survaliancecplx formation of misfoled protein_Yos9p_Hrd3p_Hrd1p_Usa1p_Der1p (PAS_chr1-1_0447_ERADL_sec_Ubc6p_Ubc7p_Yos9p_Hrd1p_Hrd3p_Der1p_Usa1p_complex)
   PAS_chr1-1_0447_DSB_OG_M1_M9_misf_G4 → PAS_chr1-1_0447_DSB_OG_M1_M9_misf_G5  (endoplasmic reticulum)

2731. PAS chr1-1 0447 DSB OG M1 M9 cycle accumulation sec pdi1p ero1p complex (PAS_chr1-1_0447_cycle_accumulation_sec_pdi1p_ero1p_complex)
   10 Oxygen + 20 Reduced glutathione + PAS_chr1-1_0447_DSB_OG_M1_M9_misf → 10 H2O2 + 10 Oxidized glutathione + PAS_chr1-1_0447_DSB_OG_M1_M9_misf2  (endoplasmic reticulum)

2732. PAS chr1-1 0447 DSB OG M1 M9 cycle accumulation sec acc kar2p complex (PAS_chr1-1_0447_cycle_accumulation_sec_acc_Kar2p_complex)
   90 ATP + 90 H2O + PAS_chr1-1_0447_DSB_OG_M1_M9_misf2 → 90 ADP + 90 Phosphate + 90 H+ + PAS_chr1-1_0447_DSB_OG_M1_M9_misfolding_acc  (endoplasmic reticulum)

2733. PAS_chr1-3_0066_ERNG_NG_OSTC_complex ER N-glycosylation (PAS_chr1-3_0066_ERNG_NG_sec_OSTC_complex)
   2 (Glc)3(GlcNAc)2(Man)9(PP-Dol)1 + PAS_chr1-3_0066 → 2 Dolichyl phosphate + PAS_chr1-3_0066_G3M9  (endoplasmic reticulum)

2734. PAS_chr1-3_0066_ERNG_FLI_NG_Cwh41p_complex ER Glycan trimming I (PAS_chr1-3_0066_ERNG_FLI_NG_sec_Cwh41p_complex)
   2 H2O + PAS_chr1-3_0066_G3M9 → 2 D-Glucose + PAS_chr1-3_0066_G2M9  (endoplasmic reticulum)

2735. PAS_chr1-3_0066_ERNG_FLII_NG_Rot2p_complex ER Glycan trimming II (PAS_chr1-3_0066_ERNG_FLII_NG_sec_Rot2p_complex)
   2 H2O + PAS_chr1-3_0066_G2M9 → 2 D-Glucose + PAS_chr1-3_0066_G1M9  (endoplasmic reticulum)

2736. PAS_chr1-3_0066_ERNG_FLIII_NG_Rot2p_complex ER Glycan trimming III (PAS_chr1-3_0066_ERNG_FLIII_NG_sec_Rot2p_complex)
   2 H2O + PAS_chr1-3_0066_G1M9 → 2 D-Glucose + PAS_chr1-3_0066_M9  (endoplasmic reticulum)

2737. PAS_chr1-3_0066_ERNG_FLIV_NG_Mns1p_complex ER demanosylation I (PAS_chr1-3_0066_ERNG_FLIV_NG_sec_Mns1p_complex)
   2 H2O + PAS_chr1-3_0066_M9 → 2 D-Mannose + PAS_chr1-3_0066_M8  (endoplasmic reticulum)

2738. PAS_chr1-3_0066_M8_COPII_TransM_ERGL1B_sec_Sec12p_Sar1p_Sec23p_Sec24p_Bet1p_Bos1p_complex Pre budding complex forming for soluble proteins (PAS_chr1-3_0066_COPII_TransM_ERGL1B_sec_Sec12p_Sar1p_Sec23p_Sec24p_Bet1p_Bos1p_complex)
   H2O + GTP + PAS_chr1-3_0066_M8 → Phosphate + H+ + GDP + PAS_chr1-3_0066_M8_COP_coated  (endoplasmic reticulum)

2739. PAS_chr1-3_0066_M8_COPII_TransM_ERGL1B_sec_Sec12p_Sar1p_Shl23p_Lst1p_Bet1p_Bos1p_complex Pre budding complex forming for soluble proteins (PAS_chr1-3_0066_COPII_TransM_ERGL1B_sec_Sec12p_Sar1p_Shl23p_Lst1p_Bet1p_Bos1p_complex)
   H2O + GTP + PAS_chr1-3_0066_M8 → Phosphate + H+ + GDP + PAS_chr1-3_0066_M8_COP_coated  (endoplasmic reticulum)

2740. PAS chr1-3 0066 M9 ERAD misfold sec Kar2p complex (PAS_chr1-3_0066_misfold_ERAD_sec_Kar2p_complex)
   21 ATP + 21 H2O + PAS_chr1-3_0066_M9 → 21 ADP + 21 Phosphate + 21 H+ + PAS_chr1-3_0066_M9_misf  (endoplasmic reticulum)

2741. PAS chr1-3 0066 M9 ERAD2B (PAS_chr1-3_0066_ERAD2B)
   PAS_chr1-3_0066_M9_misf → PAS_chr1-3_0066_M9_misf_G1  (endoplasmic reticulum)

2742. PAS_chr1-3_0066_M9_ER demanosylation_s_ERAD3A_sec_Mns1p_complex (PAS_chr1-3_0066_ERAD3A_sec_Mns1p_complex)
   2 H2O + PAS_chr1-3_0066_M9_misf_G1 → 2 D-Mannose + PAS_chr1-3_0066_M9_misf_G2  (endoplasmic reticulum)

2743. PAS_chr1-3_0066_M9_ERNG_FL_NG_Htm1p_Pdi1P complex ER demanosylation (PAS_chr1-3_0066_ERAD4A_sec_Mnl1p_Pdi1p_complex)
   2 H2O + PAS_chr1-3_0066_M9_misf_G2 → 2 D-Mannose + PAS_chr1-3_0066_M9_misf_G3  (endoplasmic reticulum)

2744. PAS chr1-3 0066 M9 GPImisfoldII (PAS_chr1-3_0066_ERAD5B)
   PAS_chr1-3_0066_M9_misf_G3 → PAS_chr1-3_0066_M9_misf_G4  (endoplasmic reticulum)

2745. PAS chr1-3 0066 M9 sec Ubc6p Ubc7p Hrd1p Hrd3p Der1p complex (PAS_chr1-3_0066_ERADM_sec_Ubc6p_Ubc7p_Hrd1p_Hrd3p_Der1p_complex)
   PAS_chr1-3_0066_M9_misf_G4 → PAS_chr1-3_0066_M9_misf_G5  (endoplasmic reticulum)

2746. PAS chr1-3 0066 M9 ERADM2 sec Ubc6p Ubc7p Doa10p complex (PAS_chr1-3_0066_ERADM2_sec_Ubc6p_Ubc7p_Doa10p_complex)
   PAS_chr1-3_0066_M9_misf_G4 → PAS_chr1-3_0066_M9_misf_G5  (endoplasmic reticulum)

2747. PAS chr1-3 0066 M9 cycle accumulation (PAS_chr1-3_0066_cycle_accumulation)
   PAS_chr1-3_0066_M9_misf → PAS_chr1-3_0066_M9_misf2  (endoplasmic reticulum)

2748. PAS chr1-3 0066 M9 cycle accumulation sec acc kar2p complex (PAS_chr1-3_0066_cycle_accumulation_sec_acc_Kar2p_complex)
   210 ATP + 210 H2O + PAS_chr1-3_0066_M9_misf2 → 210 ADP + 210 Phosphate + 210 H+ + PAS_chr1-3_0066_M9_misfolding_acc  (endoplasmic reticulum)

2749. PAS_chr1-3_0138_ERNG_NG_OSTC_complex ER N-glycosylation (PAS_chr1-3_0138_ERNG_NG_sec_OSTC_complex)
   2 (Glc)3(GlcNAc)2(Man)9(PP-Dol)1 + PAS_chr1-3_0138 → 2 Dolichyl phosphate + PAS_chr1-3_0138_G3M9  (endoplasmic reticulum)

2750. PAS_chr1-3_0138_ERNG_FLI_NG_Cwh41p_complex ER Glycan trimming I (PAS_chr1-3_0138_ERNG_FLI_NG_sec_Cwh41p_complex)
   2 H2O + PAS_chr1-3_0138_G3M9 → 2 D-Glucose + PAS_chr1-3_0138_G2M9  (endoplasmic reticulum)

2751. PAS_chr1-3_0138_ERNG_FLII_NG_Rot2p_complex ER Glycan trimming II (PAS_chr1-3_0138_ERNG_FLII_NG_sec_Rot2p_complex)
   2 H2O + PAS_chr1-3_0138_G2M9 → 2 D-Glucose + PAS_chr1-3_0138_G1M9  (endoplasmic reticulum)

2752. PAS_chr1-3_0138_ERNG_FLIII_NG_Rot2p_complex ER Glycan trimming III (PAS_chr1-3_0138_ERNG_FLIII_NG_sec_Rot2p_complex)
   2 H2O + PAS_chr1-3_0138_G1M9 → 2 D-Glucose + PAS_chr1-3_0138_M9  (endoplasmic reticulum)

2753. PAS_chr1-3_0138_ERNG_FLIV_NG_Mns1p_complex ER demanosylation I (PAS_chr1-3_0138_ERNG_FLIV_NG_sec_Mns1p_complex)
   2 H2O + PAS_chr1-3_0138_M9 → 2 D-Mannose + PAS_chr1-3_0138_M8  (endoplasmic reticulum)

2754. PAS_chr1-3_0138_M8_COPII_TransM_ERGL1B_sec_Sec12p_Sar1p_Sec23p_Sec24p_Bet1p_Bos1p_complex Pre budding complex forming for soluble proteins (PAS_chr1-3_0138_COPII_TransM_ERGL1B_sec_Sec12p_Sar1p_Sec23p_Sec24p_Bet1p_Bos1p_complex)
   H2O + GTP + PAS_chr1-3_0138_M8 → Phosphate + H+ + GDP + PAS_chr1-3_0138_M8_COP_coated  (endoplasmic reticulum)

2755. PAS_chr1-3_0138_M8_COPII_TransM_ERGL1B_sec_Sec12p_Sar1p_Shl23p_Lst1p_Bet1p_Bos1p_complex Pre budding complex forming for soluble proteins (PAS_chr1-3_0138_COPII_TransM_ERGL1B_sec_Sec12p_Sar1p_Shl23p_Lst1p_Bet1p_Bos1p_complex)
   H2O + GTP + PAS_chr1-3_0138_M8 → Phosphate + H+ + GDP + PAS_chr1-3_0138_M8_COP_coated  (endoplasmic reticulum)

2756. PAS chr1-3 0138 M9 ERAD misfold sec Kar2p complex (PAS_chr1-3_0138_misfold_ERAD_sec_Kar2p_complex)
   10 ATP + 10 H2O + PAS_chr1-3_0138_M9 → 10 ADP + 10 Phosphate + 10 H+ + PAS_chr1-3_0138_M9_misf  (endoplasmic reticulum)

2757. PAS chr1-3 0138 M9 ERAD2B (PAS_chr1-3_0138_ERAD2B)
   PAS_chr1-3_0138_M9_misf → PAS_chr1-3_0138_M9_misf_G1  (endoplasmic reticulum)

2758. PAS_chr1-3_0138_M9_ER demanosylation_s_ERAD3A_sec_Mns1p_complex (PAS_chr1-3_0138_ERAD3A_sec_Mns1p_complex)
   2 H2O + PAS_chr1-3_0138_M9_misf_G1 → 2 D-Mannose + PAS_chr1-3_0138_M9_misf_G2  (endoplasmic reticulum)

2759. PAS_chr1-3_0138_M9_ERNG_FL_NG_Htm1p_Pdi1P complex ER demanosylation (PAS_chr1-3_0138_ERAD4A_sec_Mnl1p_Pdi1p_complex)
   2 H2O + PAS_chr1-3_0138_M9_misf_G2 → 2 D-Mannose + PAS_chr1-3_0138_M9_misf_G3  (endoplasmic reticulum)

2760. PAS chr1-3 0138 M9 GPImisfoldII (PAS_chr1-3_0138_ERAD5B)
   PAS_chr1-3_0138_M9_misf_G3 → PAS_chr1-3_0138_M9_misf_G4  (endoplasmic reticulum)

2761. PAS_chr1-3_0138_M9_Survaliancecplx formation of misfoled protein_Yos9p_Hrd3p_Hrd1p_Usa1p_Der1p (PAS_chr1-3_0138_ERADL_sec_Ubc6p_Ubc7p_Yos9p_Hrd1p_Hrd3p_Der1p_Usa1p_complex)
   PAS_chr1-3_0138_M9_misf_G4 → PAS_chr1-3_0138_M9_misf_G5  (endoplasmic reticulum)

2762. PAS chr1-3 0138 M9 cycle accumulation (PAS_chr1-3_0138_cycle_accumulation)
   PAS_chr1-3_0138_M9_misf → PAS_chr1-3_0138_M9_misf2  (endoplasmic reticulum)

2763. PAS chr1-3 0138 M9 cycle accumulation sec acc kar2p complex (PAS_chr1-3_0138_cycle_accumulation_sec_acc_Kar2p_complex)
   100 ATP + 100 H2O + PAS_chr1-3_0138_M9_misf2 → 100 ADP + 100 Phosphate + 100 H+ + PAS_chr1-3_0138_M9_misfolding_acc  (endoplasmic reticulum)

2764. PAS_chr1-3_0153_ERNG_NG_OSTC_complex ER N-glycosylation (PAS_chr1-3_0153_ERNG_NG_sec_OSTC_complex)
   2 (Glc)3(GlcNAc)2(Man)9(PP-Dol)1 + PAS_chr1-3_0153 → 2 Dolichyl phosphate + PAS_chr1-3_0153_G3M9  (endoplasmic reticulum)

2765. PAS_chr1-3_0153_ERNG_FLI_NG_Cwh41p_complex ER Glycan trimming I (PAS_chr1-3_0153_ERNG_FLI_NG_sec_Cwh41p_complex)
   2 H2O + PAS_chr1-3_0153_G3M9 → 2 D-Glucose + PAS_chr1-3_0153_G2M9  (endoplasmic reticulum)

2766. PAS_chr1-3_0153_ERNG_FLII_NG_Rot2p_complex ER Glycan trimming II (PAS_chr1-3_0153_ERNG_FLII_NG_sec_Rot2p_complex)
   2 H2O + PAS_chr1-3_0153_G2M9 → 2 D-Glucose + PAS_chr1-3_0153_G1M9  (endoplasmic reticulum)

2767. PAS_chr1-3_0153_ERNG_FLIII_NG_Rot2p_complex ER Glycan trimming III (PAS_chr1-3_0153_ERNG_FLIII_NG_sec_Rot2p_complex)
   2 H2O + PAS_chr1-3_0153_G1M9 → 2 D-Glucose + PAS_chr1-3_0153_M9  (endoplasmic reticulum)

2768. PAS_chr1-3_0153_ERNG_FLIV_NG_Mns1p_complex ER demanosylation I (PAS_chr1-3_0153_ERNG_FLIV_NG_sec_Mns1p_complex)
   2 H2O + PAS_chr1-3_0153_M9 → 2 D-Mannose + PAS_chr1-3_0153_M8  (endoplasmic reticulum)

2769. PAS_chr1-3_0153_M8_COPII_TransM_ERGL1B_sec_Sec12p_Sar1p_Sec23p_Sec24p_Bet1p_Bos1p_complex Pre budding complex forming for soluble proteins (PAS_chr1-3_0153_COPII_TransM_ERGL1B_sec_Sec12p_Sar1p_Sec23p_Sec24p_Bet1p_Bos1p_complex)
   H2O + GTP + PAS_chr1-3_0153_M8 → Phosphate + H+ + GDP + PAS_chr1-3_0153_M8_COP_coated  (endoplasmic reticulum)

2770. PAS_chr1-3_0153_M8_COPII_TransM_ERGL1B_sec_Sec12p_Sar1p_Shl23p_Lst1p_Bet1p_Bos1p_complex Pre budding complex forming for soluble proteins (PAS_chr1-3_0153_COPII_TransM_ERGL1B_sec_Sec12p_Sar1p_Shl23p_Lst1p_Bet1p_Bos1p_complex)
   H2O + GTP + PAS_chr1-3_0153_M8 → Phosphate + H+ + GDP + PAS_chr1-3_0153_M8_COP_coated  (endoplasmic reticulum)

2771. PAS chr1-3 0153 M9 ERAD misfold sec Kar2p complex (PAS_chr1-3_0153_misfold_ERAD_sec_Kar2p_complex)
   13 ATP + 13 H2O + PAS_chr1-3_0153_M9 → 13 ADP + 13 Phosphate + 13 H+ + PAS_chr1-3_0153_M9_misf  (endoplasmic reticulum)

2772. PAS chr1-3 0153 M9 ERAD2B (PAS_chr1-3_0153_ERAD2B)
   PAS_chr1-3_0153_M9_misf → PAS_chr1-3_0153_M9_misf_G1  (endoplasmic reticulum)

2773. PAS_chr1-3_0153_M9_ER demanosylation_s_ERAD3A_sec_Mns1p_complex (PAS_chr1-3_0153_ERAD3A_sec_Mns1p_complex)
   2 H2O + PAS_chr1-3_0153_M9_misf_G1 → 2 D-Mannose + PAS_chr1-3_0153_M9_misf_G2  (endoplasmic reticulum)

2774. PAS_chr1-3_0153_M9_ERNG_FL_NG_Htm1p_Pdi1P complex ER demanosylation (PAS_chr1-3_0153_ERAD4A_sec_Mnl1p_Pdi1p_complex)
   2 H2O + PAS_chr1-3_0153_M9_misf_G2 → 2 D-Mannose + PAS_chr1-3_0153_M9_misf_G3  (endoplasmic reticulum)

2775. PAS chr1-3 0153 M9 GPImisfoldII (PAS_chr1-3_0153_ERAD5B)
   PAS_chr1-3_0153_M9_misf_G3 → PAS_chr1-3_0153_M9_misf_G4  (endoplasmic reticulum)

2776. PAS chr1-3 0153 M9 sec Ubc6p Ubc7p Hrd1p Hrd3p Der1p complex (PAS_chr1-3_0153_ERADM_sec_Ubc6p_Ubc7p_Hrd1p_Hrd3p_Der1p_complex)
   PAS_chr1-3_0153_M9_misf_G4 → PAS_chr1-3_0153_M9_misf_G5  (endoplasmic reticulum)

2777. PAS chr1-3 0153 M9 ERADM2 sec Ubc6p Ubc7p Doa10p complex (PAS_chr1-3_0153_ERADM2_sec_Ubc6p_Ubc7p_Doa10p_complex)
   PAS_chr1-3_0153_M9_misf_G4 → PAS_chr1-3_0153_M9_misf_G5  (endoplasmic reticulum)

2778. PAS chr1-3 0153 M9 cycle accumulation (PAS_chr1-3_0153_cycle_accumulation)
   PAS_chr1-3_0153_M9_misf → PAS_chr1-3_0153_M9_misf2  (endoplasmic reticulum)

2779. PAS chr1-3 0153 M9 cycle accumulation sec acc kar2p complex (PAS_chr1-3_0153_cycle_accumulation_sec_acc_Kar2p_complex)
   130 ATP + 130 H2O + PAS_chr1-3_0153_M9_misf2 → 130 ADP + 130 Phosphate + 130 H+ + PAS_chr1-3_0153_M9_misfolding_acc  (endoplasmic reticulum)

2780. PAS_chr1-3_0156_OG_M1_ERNG_NG_OSTC_complex ER N-glycosylation (PAS_chr1-3_0156_ERNG_NG_sec_OSTC_complex)
   (Glc)3(GlcNAc)2(Man)9(PP-Dol)1 + PAS_chr1-3_0156_OG_M1 → Dolichyl phosphate + PAS_chr1-3_0156_OG_M1_G3M9  (endoplasmic reticulum)

2781. PAS_chr1-3_0156_OG_M1_ERNG_FLI_NG_Cwh41p_complex ER Glycan trimming I (PAS_chr1-3_0156_ERNG_FLI_NG_sec_Cwh41p_complex)
   H2O + PAS_chr1-3_0156_OG_M1_G3M9 → D-Glucose + PAS_chr1-3_0156_OG_M1_G2M9  (endoplasmic reticulum)

2782. PAS_chr1-3_0156_OG_M1_ERNG_FLII_NG_Rot2p_complex ER Glycan trimming II (PAS_chr1-3_0156_ERNG_FLII_NG_sec_Rot2p_complex)
   H2O + PAS_chr1-3_0156_OG_M1_G2M9 → D-Glucose + PAS_chr1-3_0156_OG_M1_G1M9  (endoplasmic reticulum)

2783. PAS_chr1-3_0156_OG_M1_ERNG_FLIII_NG_Rot2p_complex ER Glycan trimming III (PAS_chr1-3_0156_ERNG_FLIII_NG_sec_Rot2p_complex)
   H2O + PAS_chr1-3_0156_OG_M1_G1M9 → D-Glucose + PAS_chr1-3_0156_OG_M1_M9  (endoplasmic reticulum)

2784. PAS_chr1-3_0156_OG_M1_ERNG_FLIV_NG_Mns1p_complex ER demanosylation I (PAS_chr1-3_0156_ERNG_FLIV_NG_sec_Mns1p_complex)
   H2O + PAS_chr1-3_0156_OG_M1_M9 → D-Mannose + PAS_chr1-3_0156_OG_M1_M8  (endoplasmic reticulum)

2785. PAS_chr1-3_0156_OG_M1_M8_COPII_TransM_ERGL1B_sec_Sec12p_Sar1p_Sec23p_Sec24p_Bet1p_Bos1p_complex Pre budding complex forming for soluble proteins (PAS_chr1-3_0156_COPII_TransM_ERGL1B_sec_Sec12p_Sar1p_Sec23p_Sec24p_Bet1p_Bos1p_complex)
   H2O + GTP + PAS_chr1-3_0156_OG_M1_M8 → Phosphate + H+ + GDP + PAS_chr1-3_0156_OG_M1_M8_COP_coated  (endoplasmic reticulum)

2786. PAS_chr1-3_0156_OG_M1_M8_COPII_TransM_ERGL1B_sec_Sec12p_Sar1p_Shl23p_Lst1p_Bet1p_Bos1p_complex Pre budding complex forming for soluble proteins (PAS_chr1-3_0156_COPII_TransM_ERGL1B_sec_Sec12p_Sar1p_Shl23p_Lst1p_Bet1p_Bos1p_complex)
   H2O + GTP + PAS_chr1-3_0156_OG_M1_M8 → Phosphate + H+ + GDP + PAS_chr1-3_0156_OG_M1_M8_COP_coated  (endoplasmic reticulum)

2787. PAS chr1-3 0156 OG M1 M9 ERAD misfold sec Kar2p complex (PAS_chr1-3_0156_misfold_ERAD_sec_Kar2p_complex)
   7 ATP + 7 H2O + PAS_chr1-3_0156_OG_M1_M9 → 7 ADP + 7 Phosphate + 7 H+ + PAS_chr1-3_0156_OG_M1_M9_misf  (endoplasmic reticulum)

2788. PAS chr1-3 0156 OG M1 M9 ERAD2B (PAS_chr1-3_0156_ERAD2B)
   PAS_chr1-3_0156_OG_M1_M9_misf → PAS_chr1-3_0156_OG_M1_M9_misf_G1  (endoplasmic reticulum)

2789. PAS_chr1-3_0156_OG_M1_M9_ER demanosylation_s_ERAD3A_sec_Mns1p_complex (PAS_chr1-3_0156_ERAD3A_sec_Mns1p_complex)
   H2O + PAS_chr1-3_0156_OG_M1_M9_misf_G1 → D-Mannose + PAS_chr1-3_0156_OG_M1_M9_misf_G2  (endoplasmic reticulum)

2790. PAS_chr1-3_0156_OG_M1_M9_ERNG_FL_NG_Htm1p_Pdi1P complex ER demanosylation (PAS_chr1-3_0156_ERAD4A_sec_Mnl1p_Pdi1p_complex)
   H2O + PAS_chr1-3_0156_OG_M1_M9_misf_G2 → D-Mannose + PAS_chr1-3_0156_OG_M1_M9_misf_G3  (endoplasmic reticulum)

2791. PAS chr1-3 0156 OG M1 M9 GPImisfoldII (PAS_chr1-3_0156_ERAD5B)
   PAS_chr1-3_0156_OG_M1_M9_misf_G3 → PAS_chr1-3_0156_OG_M1_M9_misf_G4  (endoplasmic reticulum)

2792. PAS chr1-3 0156 OG M1 M9 sec Ubc6p Ubc7p Hrd1p Hrd3p Der1p complex (PAS_chr1-3_0156_ERADM_sec_Ubc6p_Ubc7p_Hrd1p_Hrd3p_Der1p_complex)
   PAS_chr1-3_0156_OG_M1_M9_misf_G4 → PAS_chr1-3_0156_OG_M1_M9_misf_G5  (endoplasmic reticulum)

2793. PAS chr1-3 0156 OG M1 M9 ERADM2 sec Ubc6p Ubc7p Doa10p complex (PAS_chr1-3_0156_ERADM2_sec_Ubc6p_Ubc7p_Doa10p_complex)
   PAS_chr1-3_0156_OG_M1_M9_misf_G4 → PAS_chr1-3_0156_OG_M1_M9_misf_G5  (endoplasmic reticulum)

2794. PAS chr1-3 0156 OG M1 M9 cycle accumulation (PAS_chr1-3_0156_cycle_accumulation)
   PAS_chr1-3_0156_OG_M1_M9_misf → PAS_chr1-3_0156_OG_M1_M9_misf2  (endoplasmic reticulum)

2795. PAS chr1-3 0156 OG M1 M9 cycle accumulation sec acc kar2p complex (PAS_chr1-3_0156_cycle_accumulation_sec_acc_Kar2p_complex)
   70 ATP + 70 H2O + PAS_chr1-3_0156_OG_M1_M9_misf2 → 70 ADP + 70 Phosphate + 70 H+ + PAS_chr1-3_0156_OG_M1_M9_misfolding_acc  (endoplasmic reticulum)

2796. PAS_chr1-3_0225_OG_M1_ERNG_NG_OSTC_complex ER N-glycosylation (PAS_chr1-3_0225_ERNG_NG_sec_OSTC_complex)
   (Glc)3(GlcNAc)2(Man)9(PP-Dol)1 + PAS_chr1-3_0225_OG_M1 → Dolichyl phosphate + PAS_chr1-3_0225_OG_M1_G3M9  (endoplasmic reticulum)

2797. PAS_chr1-3_0225_OG_M1_ERNG_FLI_NG_Cwh41p_complex ER Glycan trimming I (PAS_chr1-3_0225_ERNG_FLI_NG_sec_Cwh41p_complex)
   H2O + PAS_chr1-3_0225_OG_M1_G3M9 → D-Glucose + PAS_chr1-3_0225_OG_M1_G2M9  (endoplasmic reticulum)

2798. PAS_chr1-3_0225_OG_M1_ERNG_FLII_NG_Rot2p_complex ER Glycan trimming II (PAS_chr1-3_0225_ERNG_FLII_NG_sec_Rot2p_complex)
   H2O + PAS_chr1-3_0225_OG_M1_G2M9 → D-Glucose + PAS_chr1-3_0225_OG_M1_G1M9  (endoplasmic reticulum)

2799. PAS_chr1-3_0225_OG_M1_ERNG_FLIII_NG_Rot2p_complex ER Glycan trimming III (PAS_chr1-3_0225_ERNG_FLIII_NG_sec_Rot2p_complex)
   H2O + PAS_chr1-3_0225_OG_M1_G1M9 → D-Glucose + PAS_chr1-3_0225_OG_M1_M9  (endoplasmic reticulum)

2800. PAS_chr1-3_0225_OG_M1_ERNG_FLIV_NG_Mns1p_complex ER demanosylation I (PAS_chr1-3_0225_ERNG_FLIV_NG_sec_Mns1p_complex)
   H2O + PAS_chr1-3_0225_OG_M1_M9 → D-Mannose + PAS_chr1-3_0225_OG_M1_M8  (endoplasmic reticulum)

2801. PAS_chr1-3_0225_OG_M1_M8_COPII_TransM_ERGL1B_sec_Sec12p_Sar1p_Sec23p_Sec24p_Bet1p_Bos1p_complex Pre budding complex forming for soluble proteins (PAS_chr1-3_0225_COPII_TransM_ERGL1B_sec_Sec12p_Sar1p_Sec23p_Sec24p_Bet1p_Bos1p_complex)
   H2O + GTP + PAS_chr1-3_0225_OG_M1_M8 → Phosphate + H+ + GDP + PAS_chr1-3_0225_OG_M1_M8_COP_coated  (endoplasmic reticulum)

2802. PAS_chr1-3_0225_OG_M1_M8_COPII_TransM_ERGL1B_sec_Sec12p_Sar1p_Shl23p_Lst1p_Bet1p_Bos1p_complex Pre budding complex forming for soluble proteins (PAS_chr1-3_0225_COPII_TransM_ERGL1B_sec_Sec12p_Sar1p_Shl23p_Lst1p_Bet1p_Bos1p_complex)
   H2O + GTP + PAS_chr1-3_0225_OG_M1_M8 → Phosphate + H+ + GDP + PAS_chr1-3_0225_OG_M1_M8_COP_coated  (endoplasmic reticulum)

2803. PAS chr1-3 0225 OG M1 M9 ERAD misfold sec Kar2p complex (PAS_chr1-3_0225_misfold_ERAD_sec_Kar2p_complex)
   43 ATP + 43 H2O + PAS_chr1-3_0225_OG_M1_M9 → 43 ADP + 43 Phosphate + 43 H+ + PAS_chr1-3_0225_OG_M1_M9_misf  (endoplasmic reticulum)

2804. PAS chr1-3 0225 OG M1 M9 ERAD2B (PAS_chr1-3_0225_ERAD2B)
   PAS_chr1-3_0225_OG_M1_M9_misf → PAS_chr1-3_0225_OG_M1_M9_misf_G1  (endoplasmic reticulum)